Model Exported from COBRA Toolbox (emilpaulitz/PCM): Water-water cycle (part 69 of 206)
Organism: an organism or community that the file does not name
4779 reactions and 70 genes.

1599. photosystem II, EC 1.10.3.9
   2 H2O, water [chloroplast] + 4 H+, proton [chloroplast] + 4 Photon [chloroplast] + 2 Plastoquinone-9 [chloroplast] + 0.00847227 prot_G00024 [chloroplast] + 0.00585607 prot_G00137 [chloroplast] + 0.00852701 prot_G00232 [chloroplast] + 0.0043989 prot_G00284 [chloroplast] + 0.00411388 prot_G00503 [chloroplast] + 0.00354605 prot_G00579 [chloroplast] + 0.0105973 prot_G00800 [chloroplast] + 0.00334461 prot_G00816 [chloroplast] + 0.00721216 prot_G01079 [chloroplast] + 0.0266649 prot_G01698 [chloroplast] + 0.0118793 prot_G01761 [chloroplast] + 0.0033811 prot_G01765 [chloroplast] + 0.0167511 prot_G01767 [chloroplast] + 0.0144323 prot_P56761 [chloroplast] + 0.00342562 prot_P56779 [chloroplast] + 0.00150243 prot_P56781 [chloroplast] + 0.0025454 prot_P56782 [chloroplast] + 0.00239724 prot_P56790 [chloroplast] + 0.00163125 prot_P60129 [chloroplast] + 0.00139477 prot_P61839 [chloroplast] + 0.00161446 prot_P62095 [chloroplast] + 0.00152104 prot_P62100 [chloroplast] + 0.00138054 prot_P62109 [chloroplast] + 0.00172321 prot_P62113 [chloroplast] => O2, oxygen [chloroplast] + 4 H+, proton [thylakoidLumen] + 2 Plastoquinol-9 [chloroplast]
   Genes: ATTanz_1_CG10540 and ATTanz_1_CG11350 and ATTanz_1_CG11360 and ATTanz_1_CG12230 and ATTanz_1_1G15490 and ATTanz_1_1G42390 and ATTanz_1_1G59910 and ATTanz_1_1G70640 and ATTanz_1_2G14190 and ATTanz_1_2G29960 and ATTanz_1_3G30260 and ATTanz_1_3G46540 and ATTanz_1_4G28350 and AtCg00070 and AtCg00080 and AtCg00220 and AtCg00270 and AtCg00300 and AtCg00550 and AtCg00560 and AtCg00570 and AtCg00580 and AtCg00690 and AtCg00700

1600. photosystem II, EC 1.10.3.9
   2 H2O, water [chloroplast] + 4 H+, proton [chloroplast] + 4 Photon [chloroplast] + 2 Plastoquinone-9 [chloroplast] + 0.00847227 prot_G00024 [chloroplast] + 0.00585607 prot_G00137 [chloroplast] + 0.00852701 prot_G00232 [chloroplast] + 0.0043989 prot_G00284 [chloroplast] + 0.00411388 prot_G00503 [chloroplast] + 0.00354605 prot_G00579 [chloroplast] + 0.0105973 prot_G00800 [chloroplast] + 0.00334461 prot_G00816 [chloroplast] + 0.00721216 prot_G01079 [chloroplast] + 0.0033811 prot_G01664 [chloroplast] + 0.0266649 prot_G01698 [chloroplast] + 0.0170967 prot_G01731 [chloroplast] + 0.0118793 prot_G01761 [chloroplast] + 0.0144323 prot_P56761 [chloroplast] + 0.00342562 prot_P56779 [chloroplast] + 0.00150243 prot_P56781 [chloroplast] + 0.0025454 prot_P56782 [chloroplast] + 0.00239724 prot_P56790 [chloroplast] + 0.00163125 prot_P60129 [chloroplast] + 0.00139477 prot_P61839 [chloroplast] + 0.00161446 prot_P62095 [chloroplast] + 0.00152104 prot_P62100 [chloroplast] + 0.00138054 prot_P62109 [chloroplast] + 0.00172321 prot_P62113 [chloroplast] => O2, oxygen [chloroplast] + 4 H+, proton [thylakoidLumen] + 2 Plastoquinol-9 [chloroplast]
   Genes: ATTanz_1_CG10540 and ATTanz_1_CG11260 and ATTanz_1_CG11450 and ATTanz_1_CG12230 and ATTanz_1_1G15490 and ATTanz_1_1G42390 and ATTanz_1_1G59910 and ATTanz_1_1G70640 and ATTanz_1_2G14190 and ATTanz_1_2G29960 and ATTanz_1_3G30260 and ATTanz_1_3G46540 and ATTanz_1_4G28350 and AtCg00070 and AtCg00080 and AtCg00220 and AtCg00270 and AtCg00300 and AtCg00550 and AtCg00560 and AtCg00570 and AtCg00580 and AtCg00690 and AtCg00700

1601. photosystem II, EC 1.10.3.9
   2 H2O, water [chloroplast] + 4 H+, proton [chloroplast] + 4 Photon [chloroplast] + 2 Plastoquinone-9 [chloroplast] + 0.00847227 prot_G00024 [chloroplast] + 0.00585607 prot_G00137 [chloroplast] + 0.00852701 prot_G00232 [chloroplast] + 0.0043989 prot_G00284 [chloroplast] + 0.00411388 prot_G00503 [chloroplast] + 0.00354605 prot_G00579 [chloroplast] + 0.00334461 prot_G00816 [chloroplast] + 0.00721216 prot_G01079 [chloroplast] + 0.0106338 prot_G01365 [chloroplast] + 0.0106965 prot_G01588 [chloroplast] + 0.0266649 prot_G01696 [chloroplast] + 0.0033811 prot_G01765 [chloroplast] + 0.0167511 prot_G01767 [chloroplast] + 0.0144323 prot_P56761 [chloroplast] + 0.00342562 prot_P56779 [chloroplast] + 0.00150243 prot_P56781 [chloroplast] + 0.0025454 prot_P56782 [chloroplast] + 0.00239724 prot_P56790 [chloroplast] + 0.00163125 prot_P60129 [chloroplast] + 0.00139477 prot_P61839 [chloroplast] + 0.00161446 prot_P62095 [chloroplast] + 0.00152104 prot_P62100 [chloroplast] + 0.00138054 prot_P62109 [chloroplast] + 0.00172321 prot_P62113 [chloroplast] => O2, oxygen [chloroplast] + 4 H+, proton [thylakoidLumen] + 2 Plastoquinol-9 [chloroplast]
   Genes: ATTanz_1_CG10360 and ATTanz_1_CG10590 and ATTanz_1_CG11350 and ATTanz_1_CG11360 and ATTanz_1_1G15490 and ATTanz_1_1G42390 and ATTanz_1_1G59910 and ATTanz_1_1G70640 and ATTanz_1_2G14190 and ATTanz_1_2G29960 and ATTanz_1_3G30260 and ATTanz_1_4G28350 and ATTanz_1_5G66040 and AtCg00070 and AtCg00080 and AtCg00220 and AtCg00270 and AtCg00300 and AtCg00550 and AtCg00560 and AtCg00570 and AtCg00580 and AtCg00690 and AtCg00700

1602. photosystem II, EC 1.10.3.9
   2 H2O, water [chloroplast] + 4 H+, proton [chloroplast] + 4 Photon [chloroplast] + 2 Plastoquinone-9 [chloroplast] + 0.00847227 prot_G00024 [chloroplast] + 0.00585607 prot_G00137 [chloroplast] + 0.00852701 prot_G00232 [chloroplast] + 0.0043989 prot_G00284 [chloroplast] + 0.00411388 prot_G00503 [chloroplast] + 0.00354605 prot_G00579 [chloroplast] + 0.0105973 prot_G00800 [chloroplast] + 0.00334461 prot_G00816 [chloroplast] + 0.00721216 prot_G01079 [chloroplast] + 0.0170967 prot_G01673 [chloroplast] + 0.0266649 prot_G01698 [chloroplast] + 0.0033811 prot_G01722 [chloroplast] + 0.0118793 prot_G01761 [chloroplast] + 0.0144323 prot_P56761 [chloroplast] + 0.00342562 prot_P56779 [chloroplast] + 0.00150243 prot_P56781 [chloroplast] + 0.0025454 prot_P56782 [chloroplast] + 0.00239724 prot_P56790 [chloroplast] + 0.00163125 prot_P60129 [chloroplast] + 0.00139477 prot_P61839 [chloroplast] + 0.00161446 prot_P62095 [chloroplast] + 0.00152104 prot_P62100 [chloroplast] + 0.00138054 prot_P62109 [chloroplast] + 0.00172321 prot_P62113 [chloroplast] => O2, oxygen [chloroplast] + 4 H+, proton [thylakoidLumen] + 2 Plastoquinol-9 [chloroplast]
   Genes: ATTanz_1_CG10540 and ATTanz_1_CG11250 and ATTanz_1_CG11460 and ATTanz_1_CG12230 and ATTanz_1_1G15490 and ATTanz_1_1G42390 and ATTanz_1_1G59910 and ATTanz_1_1G70640 and ATTanz_1_2G14190 and ATTanz_1_2G29960 and ATTanz_1_3G30260 and ATTanz_1_3G46540 and ATTanz_1_4G28350 and AtCg00070 and AtCg00080 and AtCg00220 and AtCg00270 and AtCg00300 and AtCg00550 and AtCg00560 and AtCg00570 and AtCg00580 and AtCg00690 and AtCg00700

1603. photosystem II, EC 1.10.3.9
   2 H2O, water [chloroplast] + 4 H+, proton [chloroplast] + 4 Photon [chloroplast] + 2 Plastoquinone-9 [chloroplast] + 0.00847227 prot_G00024 [chloroplast] + 0.00585607 prot_G00137 [chloroplast] + 0.00852701 prot_G00232 [chloroplast] + 0.0043989 prot_G00284 [chloroplast] + 0.00411388 prot_G00503 [chloroplast] + 0.00354605 prot_G00579 [chloroplast] + 0.0105973 prot_G00800 [chloroplast] + 0.00334461 prot_G00816 [chloroplast] + 0.00721216 prot_G01079 [chloroplast] + 0.0170967 prot_G01673 [chloroplast] + 0.0033811 prot_G01684 [chloroplast] + 0.0118793 prot_G01761 [chloroplast] + 0.014829 prot_G01779 [chloroplast] + 0.0144323 prot_P56761 [chloroplast] + 0.00342562 prot_P56779 [chloroplast] + 0.00150243 prot_P56781 [chloroplast] + 0.0025454 prot_P56782 [chloroplast] + 0.00239724 prot_P56790 [chloroplast] + 0.00163125 prot_P60129 [chloroplast] + 0.00139477 prot_P61839 [chloroplast] + 0.00161446 prot_P62095 [chloroplast] + 0.00152104 prot_P62100 [chloroplast] + 0.00138054 prot_P62109 [chloroplast] + 0.00172321 prot_P62113 [chloroplast] => O2, oxygen [chloroplast] + 4 H+, proton [thylakoidLumen] + 2 Plastoquinol-9 [chloroplast]
   Genes: ATTanz_1_CG10430 and ATTanz_1_CG11250 and ATTanz_1_CG11570 and ATTanz_1_CG12230 and ATTanz_1_1G15490 and ATTanz_1_1G42390 and ATTanz_1_1G59910 and ATTanz_1_1G70640 and ATTanz_1_2G14190 and ATTanz_1_2G29960 and ATTanz_1_3G30260 and ATTanz_1_3G46540 and ATTanz_1_4G28350 and AtCg00070 and AtCg00080 and AtCg00220 and AtCg00270 and AtCg00300 and AtCg00550 and AtCg00560 and AtCg00570 and AtCg00580 and AtCg00690 and AtCg00700

1604. photosystem II, EC 1.10.3.9
   2 H2O, water [chloroplast] + 4 H+, proton [chloroplast] + 4 Photon [chloroplast] + 2 Plastoquinone-9 [chloroplast] + 0.00847227 prot_G00024 [chloroplast] + 0.00585607 prot_G00137 [chloroplast] + 0.00852701 prot_G00232 [chloroplast] + 0.0043989 prot_G00284 [chloroplast] + 0.00411388 prot_G00503 [chloroplast] + 0.00354605 prot_G00579 [chloroplast] + 0.0105973 prot_G00800 [chloroplast] + 0.00334461 prot_G00816 [chloroplast] + 0.00721216 prot_G01079 [chloroplast] + 0.0170967 prot_G01731 [chloroplast] + 0.0118793 prot_G01761 [chloroplast] + 0.0033811 prot_G01765 [chloroplast] + 0.014829 prot_G01779 [chloroplast] + 0.0144323 prot_P56761 [chloroplast] + 0.00342562 prot_P56779 [chloroplast] + 0.00150243 prot_P56781 [chloroplast] + 0.0025454 prot_P56782 [chloroplast] + 0.00239724 prot_P56790 [chloroplast] + 0.00163125 prot_P60129 [chloroplast] + 0.00139477 prot_P61839 [chloroplast] + 0.00161446 prot_P62095 [chloroplast] + 0.00152104 prot_P62100 [chloroplast] + 0.00138054 prot_P62109 [chloroplast] + 0.00172321 prot_P62113 [chloroplast] => O2, oxygen [chloroplast] + 4 H+, proton [thylakoidLumen] + 2 Plastoquinol-9 [chloroplast]
   Genes: ATTanz_1_CG10430 and ATTanz_1_CG11360 and ATTanz_1_CG11450 and ATTanz_1_CG12230 and ATTanz_1_1G15490 and ATTanz_1_1G42390 and ATTanz_1_1G59910 and ATTanz_1_1G70640 and ATTanz_1_2G14190 and ATTanz_1_2G29960 and ATTanz_1_3G30260 and ATTanz_1_3G46540 and ATTanz_1_4G28350 and AtCg00070 and AtCg00080 and AtCg00220 and AtCg00270 and AtCg00300 and AtCg00550 and AtCg00560 and AtCg00570 and AtCg00580 and AtCg00690 and AtCg00700

1605. photosystem II, EC 1.10.3.9
   2 H2O, water [chloroplast] + 4 H+, proton [chloroplast] + 4 Photon [chloroplast] + 2 Plastoquinone-9 [chloroplast] + 0.00847227 prot_G00024 [chloroplast] + 0.00585607 prot_G00137 [chloroplast] + 0.00852701 prot_G00232 [chloroplast] + 0.0043989 prot_G00284 [chloroplast] + 0.00411388 prot_G00503 [chloroplast] + 0.00354605 prot_G00579 [chloroplast] + 0.0105973 prot_G00800 [chloroplast] + 0.00334461 prot_G00816 [chloroplast] + 0.00721216 prot_G01079 [chloroplast] + 0.0033811 prot_G01722 [chloroplast] + 0.0118793 prot_G01761 [chloroplast] + 0.0167511 prot_G01767 [chloroplast] + 0.014829 prot_G01779 [chloroplast] + 0.0144323 prot_P56761 [chloroplast] + 0.00342562 prot_P56779 [chloroplast] + 0.00150243 prot_P56781 [chloroplast] + 0.0025454 prot_P56782 [chloroplast] + 0.00239724 prot_P56790 [chloroplast] + 0.00163125 prot_P60129 [chloroplast] + 0.00139477 prot_P61839 [chloroplast] + 0.00161446 prot_P62095 [chloroplast] + 0.00152104 prot_P62100 [chloroplast] + 0.00138054 prot_P62109 [chloroplast] + 0.00172321 prot_P62113 [chloroplast] => O2, oxygen [chloroplast] + 4 H+, proton [thylakoidLumen] + 2 Plastoquinol-9 [chloroplast]
   Genes: ATTanz_1_CG10430 and ATTanz_1_CG11350 and ATTanz_1_CG11460 and ATTanz_1_CG12230 and ATTanz_1_1G15490 and ATTanz_1_1G42390 and ATTanz_1_1G59910 and ATTanz_1_1G70640 and ATTanz_1_2G14190 and ATTanz_1_2G29960 and ATTanz_1_3G30260 and ATTanz_1_3G46540 and ATTanz_1_4G28350 and AtCg00070 and AtCg00080 and AtCg00220 and AtCg00270 and AtCg00300 and AtCg00550 and AtCg00560 and AtCg00570 and AtCg00580 and AtCg00690 and AtCg00700

1606. photosystem II, EC 1.10.3.9
   2 H2O, water [chloroplast] + 4 H+, proton [chloroplast] + 4 Photon [chloroplast] + 2 Plastoquinone-9 [chloroplast] + 0.00847227 prot_G00024 [chloroplast] + 0.00585607 prot_G00137 [chloroplast] + 0.00852701 prot_G00232 [chloroplast] + 0.0043989 prot_G00284 [chloroplast] + 0.00411388 prot_G00503 [chloroplast] + 0.00354605 prot_G00579 [chloroplast] + 0.0105973 prot_G00800 [chloroplast] + 0.00334461 prot_G00816 [chloroplast] + 0.00721216 prot_G01079 [chloroplast] + 0.0266649 prot_G01619 [chloroplast] + 0.0033811 prot_G01684 [chloroplast] + 0.0170967 prot_G01717 [chloroplast] + 0.0118793 prot_G01761 [chloroplast] + 0.0144323 prot_P56761 [chloroplast] + 0.00342562 prot_P56779 [chloroplast] + 0.00150243 prot_P56781 [chloroplast] + 0.0025454 prot_P56782 [chloroplast] + 0.00239724 prot_P56790 [chloroplast] + 0.00163125 prot_P60129 [chloroplast] + 0.00139477 prot_P61839 [chloroplast] + 0.00161446 prot_P62095 [chloroplast] + 0.00152104 prot_P62100 [chloroplast] + 0.00138054 prot_P62109 [chloroplast] + 0.00172321 prot_P62113 [chloroplast] => O2, oxygen [chloroplast] + 4 H+, proton [thylakoidLumen] + 2 Plastoquinol-9 [chloroplast]
   Genes: ATTanz_1_CG10500 and ATTanz_1_CG11150 and ATTanz_1_CG11570 and ATTanz_1_CG12230 and ATTanz_1_1G15490 and ATTanz_1_1G42390 and ATTanz_1_1G59910 and ATTanz_1_1G70640 and ATTanz_1_2G14190 and ATTanz_1_2G29960 and ATTanz_1_3G30260 and ATTanz_1_3G46540 and ATTanz_1_4G28350 and AtCg00070 and AtCg00080 and AtCg00220 and AtCg00270 and AtCg00300 and AtCg00550 and AtCg00560 and AtCg00570 and AtCg00580 and AtCg00690 and AtCg00700

1607. photosystem II, EC 1.10.3.9
   2 H2O, water [chloroplast] + 4 H+, proton [chloroplast] + 4 Photon [chloroplast] + 2 Plastoquinone-9 [chloroplast] + 0.00847227 prot_G00024 [chloroplast] + 0.00585607 prot_G00137 [chloroplast] + 0.00852701 prot_G00232 [chloroplast] + 0.0043989 prot_G00284 [chloroplast] + 0.00411388 prot_G00503 [chloroplast] + 0.00354605 prot_G00579 [chloroplast] + 0.0105973 prot_G00800 [chloroplast] + 0.00334461 prot_G00816 [chloroplast] + 0.00721216 prot_G01079 [chloroplast] + 0.0266649 prot_G01619 [chloroplast] + 0.0118793 prot_G01761 [chloroplast] + 0.0033811 prot_G01765 [chloroplast] + 0.0167511 prot_G01767 [chloroplast] + 0.0144323 prot_P56761 [chloroplast] + 0.00342562 prot_P56779 [chloroplast] + 0.00150243 prot_P56781 [chloroplast] + 0.0025454 prot_P56782 [chloroplast] + 0.00239724 prot_P56790 [chloroplast] + 0.00163125 prot_P60129 [chloroplast] + 0.00139477 prot_P61839 [chloroplast] + 0.00161446 prot_P62095 [chloroplast] + 0.00152104 prot_P62100 [chloroplast] + 0.00138054 prot_P62109 [chloroplast] + 0.00172321 prot_P62113 [chloroplast] => O2, oxygen [chloroplast] + 4 H+, proton [thylakoidLumen] + 2 Plastoquinol-9 [chloroplast]
   Genes: ATTanz_1_CG10500 and ATTanz_1_CG11350 and ATTanz_1_CG11360 and ATTanz_1_CG12230 and ATTanz_1_1G15490 and ATTanz_1_1G42390 and ATTanz_1_1G59910 and ATTanz_1_1G70640 and ATTanz_1_2G14190 and ATTanz_1_2G29960 and ATTanz_1_3G30260 and ATTanz_1_3G46540 and ATTanz_1_4G28350 and AtCg00070 and AtCg00080 and AtCg00220 and AtCg00270 and AtCg00300 and AtCg00550 and AtCg00560 and AtCg00570 and AtCg00580 and AtCg00690 and AtCg00700

1608. photosystem II, EC 1.10.3.9
   2 H2O, water [chloroplast] + 4 H+, proton [chloroplast] + 4 Photon [chloroplast] + 2 Plastoquinone-9 [chloroplast] + 0.00847227 prot_G00024 [chloroplast] + 0.00585607 prot_G00137 [chloroplast] + 0.00852701 prot_G00232 [chloroplast] + 0.0043989 prot_G00284 [chloroplast] + 0.00411388 prot_G00503 [chloroplast] + 0.00354605 prot_G00579 [chloroplast] + 0.0105973 prot_G00800 [chloroplast] + 0.00334461 prot_G00816 [chloroplast] + 0.00721216 prot_G01079 [chloroplast] + 0.0266649 prot_G01619 [chloroplast] + 0.0033811 prot_G01664 [chloroplast] + 0.0170967 prot_G01731 [chloroplast] + 0.0118793 prot_G01761 [chloroplast] + 0.0144323 prot_P56761 [chloroplast] + 0.00342562 prot_P56779 [chloroplast] + 0.00150243 prot_P56781 [chloroplast] + 0.0025454 prot_P56782 [chloroplast] + 0.00239724 prot_P56790 [chloroplast] + 0.00163125 prot_P60129 [chloroplast] + 0.00139477 prot_P61839 [chloroplast] + 0.00161446 prot_P62095 [chloroplast] + 0.00152104 prot_P62100 [chloroplast] + 0.00138054 prot_P62109 [chloroplast] + 0.00172321 prot_P62113 [chloroplast] => O2, oxygen [chloroplast] + 4 H+, proton [thylakoidLumen] + 2 Plastoquinol-9 [chloroplast]
   Genes: ATTanz_1_CG10500 and ATTanz_1_CG11260 and ATTanz_1_CG11450 and ATTanz_1_CG12230 and ATTanz_1_1G15490 and ATTanz_1_1G42390 and ATTanz_1_1G59910 and ATTanz_1_1G70640 and ATTanz_1_2G14190 and ATTanz_1_2G29960 and ATTanz_1_3G30260 and ATTanz_1_3G46540 and ATTanz_1_4G28350 and AtCg00070 and AtCg00080 and AtCg00220 and AtCg00270 and AtCg00300 and AtCg00550 and AtCg00560 and AtCg00570 and AtCg00580 and AtCg00690 and AtCg00700

1609. photosystem II, EC 1.10.3.9
   2 H2O, water [chloroplast] + 4 H+, proton [chloroplast] + 4 Photon [chloroplast] + 2 Plastoquinone-9 [chloroplast] + 0.00847227 prot_G00024 [chloroplast] + 0.00585607 prot_G00137 [chloroplast] + 0.00852701 prot_G00232 [chloroplast] + 0.0043989 prot_G00284 [chloroplast] + 0.00411388 prot_G00503 [chloroplast] + 0.00354605 prot_G00579 [chloroplast] + 0.0105973 prot_G00800 [chloroplast] + 0.00334461 prot_G00816 [chloroplast] + 0.00721216 prot_G01079 [chloroplast] + 0.0266649 prot_G01619 [chloroplast] + 0.0170967 prot_G01673 [chloroplast] + 0.0033811 prot_G01722 [chloroplast] + 0.0118793 prot_G01761 [chloroplast] + 0.0144323 prot_P56761 [chloroplast] + 0.00342562 prot_P56779 [chloroplast] + 0.00150243 prot_P56781 [chloroplast] + 0.0025454 prot_P56782 [chloroplast] + 0.00239724 prot_P56790 [chloroplast] + 0.00163125 prot_P60129 [chloroplast] + 0.00139477 prot_P61839 [chloroplast] + 0.00161446 prot_P62095 [chloroplast] + 0.00152104 prot_P62100 [chloroplast] + 0.00138054 prot_P62109 [chloroplast] + 0.00172321 prot_P62113 [chloroplast] => O2, oxygen [chloroplast] + 4 H+, proton [thylakoidLumen] + 2 Plastoquinol-9 [chloroplast]
   Genes: ATTanz_1_CG10500 and ATTanz_1_CG11250 and ATTanz_1_CG11460 and ATTanz_1_CG12230 and ATTanz_1_1G15490 and ATTanz_1_1G42390 and ATTanz_1_1G59910 and ATTanz_1_1G70640 and ATTanz_1_2G14190 and ATTanz_1_2G29960 and ATTanz_1_3G30260 and ATTanz_1_3G46540 and ATTanz_1_4G28350 and AtCg00070 and AtCg00080 and AtCg00220 and AtCg00270 and AtCg00300 and AtCg00550 and AtCg00560 and AtCg00570 and AtCg00580 and AtCg00690 and AtCg00700

1610. photosystem II, EC 1.10.3.9
   2 H2O, water [chloroplast] + 4 H+, proton [chloroplast] + 4 Photon [chloroplast] + 2 Plastoquinone-9 [chloroplast] + 0.00847227 prot_G00024 [chloroplast] + 0.00585607 prot_G00137 [chloroplast] + 0.00852701 prot_G00232 [chloroplast] + 0.0043989 prot_G00284 [chloroplast] + 0.00411388 prot_G00503 [chloroplast] + 0.00354605 prot_G00579 [chloroplast] + 0.0105973 prot_G00800 [chloroplast] + 0.00334461 prot_G00816 [chloroplast] + 0.00721216 prot_G01079 [chloroplast] + 0.0033811 prot_G01664 [chloroplast] + 0.0266649 prot_G01696 [chloroplast] + 0.0118793 prot_G01761 [chloroplast] + 0.0167511 prot_G01767 [chloroplast] + 0.0144323 prot_P56761 [chloroplast] + 0.00342562 prot_P56779 [chloroplast] + 0.00150243 prot_P56781 [chloroplast] + 0.0025454 prot_P56782 [chloroplast] + 0.00239724 prot_P56790 [chloroplast] + 0.00163125 prot_P60129 [chloroplast] + 0.00139477 prot_P61839 [chloroplast] + 0.00161446 prot_P62095 [chloroplast] + 0.00152104 prot_P62100 [chloroplast] + 0.00138054 prot_P62109 [chloroplast] + 0.00172321 prot_P62113 [chloroplast] => O2, oxygen [chloroplast] + 4 H+, proton [thylakoidLumen] + 2 Plastoquinol-9 [chloroplast]
   Genes: ATTanz_1_CG10590 and ATTanz_1_CG11260 and ATTanz_1_CG11350 and ATTanz_1_CG12230 and ATTanz_1_1G15490 and ATTanz_1_1G42390 and ATTanz_1_1G59910 and ATTanz_1_1G70640 and ATTanz_1_2G14190 and ATTanz_1_2G29960 and ATTanz_1_3G30260 and ATTanz_1_3G46540 and ATTanz_1_4G28350 and AtCg00070 and AtCg00080 and AtCg00220 and AtCg00270 and AtCg00300 and AtCg00550 and AtCg00560 and AtCg00570 and AtCg00580 and AtCg00690 and AtCg00700

1611. photosystem II, EC 1.10.3.9
   2 H2O, water [chloroplast] + 4 H+, proton [chloroplast] + 4 Photon [chloroplast] + 2 Plastoquinone-9 [chloroplast] + 0.00847227 prot_G00024 [chloroplast] + 0.00585607 prot_G00137 [chloroplast] + 0.00852701 prot_G00232 [chloroplast] + 0.0043989 prot_G00284 [chloroplast] + 0.00411388 prot_G00503 [chloroplast] + 0.00354605 prot_G00579 [chloroplast] + 0.0105973 prot_G00800 [chloroplast] + 0.00334461 prot_G00816 [chloroplast] + 0.00721216 prot_G01079 [chloroplast] + 0.0170967 prot_G01673 [chloroplast] + 0.0266649 prot_G01696 [chloroplast] + 0.0118793 prot_G01761 [chloroplast] + 0.0033811 prot_G01765 [chloroplast] + 0.0144323 prot_P56761 [chloroplast] + 0.00342562 prot_P56779 [chloroplast] + 0.00150243 prot_P56781 [chloroplast] + 0.0025454 prot_P56782 [chloroplast] + 0.00239724 prot_P56790 [chloroplast] + 0.00163125 prot_P60129 [chloroplast] + 0.00139477 prot_P61839 [chloroplast] + 0.00161446 prot_P62095 [chloroplast] + 0.00152104 prot_P62100 [chloroplast] + 0.00138054 prot_P62109 [chloroplast] + 0.00172321 prot_P62113 [chloroplast] => O2, oxygen [chloroplast] + 4 H+, proton [thylakoidLumen] + 2 Plastoquinol-9 [chloroplast]
   Genes: ATTanz_1_CG10590 and ATTanz_1_CG11250 and ATTanz_1_CG11360 and ATTanz_1_CG12230 and ATTanz_1_1G15490 and ATTanz_1_1G42390 and ATTanz_1_1G59910 and ATTanz_1_1G70640 and ATTanz_1_2G14190 and ATTanz_1_2G29960 and ATTanz_1_3G30260 and ATTanz_1_3G46540 and ATTanz_1_4G28350 and AtCg00070 and AtCg00080 and AtCg00220 and AtCg00270 and AtCg00300 and AtCg00550 and AtCg00560 and AtCg00570 and AtCg00580 and AtCg00690 and AtCg00700

1612. photosystem II, EC 1.10.3.9
   2 H2O, water [chloroplast] + 4 H+, proton [chloroplast] + 4 Photon [chloroplast] + 2 Plastoquinone-9 [chloroplast] + 0.00847227 prot_G00024 [chloroplast] + 0.00585607 prot_G00137 [chloroplast] + 0.00852701 prot_G00232 [chloroplast] + 0.0043989 prot_G00284 [chloroplast] + 0.00411388 prot_G00503 [chloroplast] + 0.00354605 prot_G00579 [chloroplast] + 0.00334461 prot_G00816 [chloroplast] + 0.00721216 prot_G01079 [chloroplast] + 0.0106338 prot_G01365 [chloroplast] + 0.0106965 prot_G01588 [chloroplast] + 0.0033811 prot_G01664 [chloroplast] + 0.0266649 prot_G01696 [chloroplast] + 0.0170967 prot_G01731 [chloroplast] + 0.0144323 prot_P56761 [chloroplast] + 0.00342562 prot_P56779 [chloroplast] + 0.00150243 prot_P56781 [chloroplast] + 0.0025454 prot_P56782 [chloroplast] + 0.00239724 prot_P56790 [chloroplast] + 0.00163125 prot_P60129 [chloroplast] + 0.00139477 prot_P61839 [chloroplast] + 0.00161446 prot_P62095 [chloroplast] + 0.00152104 prot_P62100 [chloroplast] + 0.00138054 prot_P62109 [chloroplast] + 0.00172321 prot_P62113 [chloroplast] => O2, oxygen [chloroplast] + 4 H+, proton [thylakoidLumen] + 2 Plastoquinol-9 [chloroplast]
   Genes: ATTanz_1_CG10360 and ATTanz_1_CG10590 and ATTanz_1_CG11260 and ATTanz_1_CG11450 and ATTanz_1_1G15490 and ATTanz_1_1G42390 and ATTanz_1_1G59910 and ATTanz_1_1G70640 and ATTanz_1_2G14190 and ATTanz_1_2G29960 and ATTanz_1_3G30260 and ATTanz_1_4G28350 and ATTanz_1_5G66040 and AtCg00070 and AtCg00080 and AtCg00220 and AtCg00270 and AtCg00300 and AtCg00550 and AtCg00560 and AtCg00570 and AtCg00580 and AtCg00690 and AtCg00700

1613. photosystem II, EC 1.10.3.9
   2 H2O, water [chloroplast] + 4 H+, proton [chloroplast] + 4 Photon [chloroplast] + 2 Plastoquinone-9 [chloroplast] + 0.00847227 prot_G00024 [chloroplast] + 0.00585607 prot_G00137 [chloroplast] + 0.00852701 prot_G00232 [chloroplast] + 0.0043989 prot_G00284 [chloroplast] + 0.00411388 prot_G00503 [chloroplast] + 0.00354605 prot_G00579 [chloroplast] + 0.0105973 prot_G00800 [chloroplast] + 0.00334461 prot_G00816 [chloroplast] + 0.00721216 prot_G01079 [chloroplast] + 0.0266649 prot_G01696 [chloroplast] + 0.0170967 prot_G01731 [chloroplast] + 0.0033811 prot_G01740 [chloroplast] + 0.0118793 prot_G01761 [chloroplast] + 0.0144323 prot_P56761 [chloroplast] + 0.00342562 prot_P56779 [chloroplast] + 0.00150243 prot_P56781 [chloroplast] + 0.0025454 prot_P56782 [chloroplast] + 0.00239724 prot_P56790 [chloroplast] + 0.00163125 prot_P60129 [chloroplast] + 0.00139477 prot_P61839 [chloroplast] + 0.00161446 prot_P62095 [chloroplast] + 0.00152104 prot_P62100 [chloroplast] + 0.00138054 prot_P62109 [chloroplast] + 0.00172321 prot_P62113 [chloroplast] => O2, oxygen [chloroplast] + 4 H+, proton [thylakoidLumen] + 2 Plastoquinol-9 [chloroplast]
   Genes: ATTanz_1_CG10590 and ATTanz_1_CG11160 and ATTanz_1_CG11450 and ATTanz_1_CG12230 and ATTanz_1_1G15490 and ATTanz_1_1G42390 and ATTanz_1_1G59910 and ATTanz_1_1G70640 and ATTanz_1_2G14190 and ATTanz_1_2G29960 and ATTanz_1_3G30260 and ATTanz_1_3G46540 and ATTanz_1_4G28350 and AtCg00070 and AtCg00080 and AtCg00220 and AtCg00270 and AtCg00300 and AtCg00550 and AtCg00560 and AtCg00570 and AtCg00580 and AtCg00690 and AtCg00700

1614. photosystem II, EC 1.10.3.9
   2 H2O, water [chloroplast] + 4 H+, proton [chloroplast] + 4 Photon [chloroplast] + 2 Plastoquinone-9 [chloroplast] + 0.00847227 prot_G00024 [chloroplast] + 0.00585607 prot_G00137 [chloroplast] + 0.00852701 prot_G00232 [chloroplast] + 0.0043989 prot_G00284 [chloroplast] + 0.00411388 prot_G00503 [chloroplast] + 0.00354605 prot_G00579 [chloroplast] + 0.0105973 prot_G00800 [chloroplast] + 0.00334461 prot_G00816 [chloroplast] + 0.00721216 prot_G01079 [chloroplast] + 0.0266649 prot_G01696 [chloroplast] + 0.0170967 prot_G01717 [chloroplast] + 0.0033811 prot_G01722 [chloroplast] + 0.0118793 prot_G01761 [chloroplast] + 0.0144323 prot_P56761 [chloroplast] + 0.00342562 prot_P56779 [chloroplast] + 0.00150243 prot_P56781 [chloroplast] + 0.0025454 prot_P56782 [chloroplast] + 0.00239724 prot_P56790 [chloroplast] + 0.00163125 prot_P60129 [chloroplast] + 0.00139477 prot_P61839 [chloroplast] + 0.00161446 prot_P62095 [chloroplast] + 0.00152104 prot_P62100 [chloroplast] + 0.00138054 prot_P62109 [chloroplast] + 0.00172321 prot_P62113 [chloroplast] => O2, oxygen [chloroplast] + 4 H+, proton [thylakoidLumen] + 2 Plastoquinol-9 [chloroplast]
   Genes: ATTanz_1_CG10590 and ATTanz_1_CG11150 and ATTanz_1_CG11460 and ATTanz_1_CG12230 and ATTanz_1_1G15490 and ATTanz_1_1G42390 and ATTanz_1_1G59910 and ATTanz_1_1G70640 and ATTanz_1_2G14190 and ATTanz_1_2G29960 and ATTanz_1_3G30260 and ATTanz_1_3G46540 and ATTanz_1_4G28350 and AtCg00070 and AtCg00080 and AtCg00220 and AtCg00270 and AtCg00300 and AtCg00550 and AtCg00560 and AtCg00570 and AtCg00580 and AtCg00690 and AtCg00700

1615. photosystem II, EC 1.10.3.9
   2 H2O, water [chloroplast] + 4 H+, proton [chloroplast] + 4 Photon [chloroplast] + 2 Plastoquinone-9 [chloroplast] + 0.00847227 prot_G00024 [chloroplast] + 0.00585607 prot_G00137 [chloroplast] + 0.00852701 prot_G00232 [chloroplast] + 0.0043989 prot_G00284 [chloroplast] + 0.00411388 prot_G00503 [chloroplast] + 0.00354605 prot_G00579 [chloroplast] + 0.0105973 prot_G00800 [chloroplast] + 0.00334461 prot_G00816 [chloroplast] + 0.00721216 prot_G01079 [chloroplast] + 0.0170967 prot_G01601 [chloroplast] + 0.0033811 prot_G01684 [chloroplast] + 0.0266649 prot_G01696 [chloroplast] + 0.0118793 prot_G01761 [chloroplast] + 0.0144323 prot_P56761 [chloroplast] + 0.00342562 prot_P56779 [chloroplast] + 0.00150243 prot_P56781 [chloroplast] + 0.0025454 prot_P56782 [chloroplast] + 0.00239724 prot_P56790 [chloroplast] + 0.00163125 prot_P60129 [chloroplast] + 0.00139477 prot_P61839 [chloroplast] + 0.00161446 prot_P62095 [chloroplast] + 0.00152104 prot_P62100 [chloroplast] + 0.00138054 prot_P62109 [chloroplast] + 0.00172321 prot_P62113 [chloroplast] => O2, oxygen [chloroplast] + 4 H+, proton [thylakoidLumen] + 2 Plastoquinol-9 [chloroplast]
   Genes: ATTanz_1_CG10590 and ATTanz_1_CG11030 and ATTanz_1_CG11570 and ATTanz_1_CG12230 and ATTanz_1_1G15490 and ATTanz_1_1G42390 and ATTanz_1_1G59910 and ATTanz_1_1G70640 and ATTanz_1_2G14190 and ATTanz_1_2G29960 and ATTanz_1_3G30260 and ATTanz_1_3G46540 and ATTanz_1_4G28350 and AtCg00070 and AtCg00080 and AtCg00220 and AtCg00270 and AtCg00300 and AtCg00550 and AtCg00560 and AtCg00570 and AtCg00580 and AtCg00690 and AtCg00700

1616. photosystem II, EC 1.10.3.9
   2 H2O, water [chloroplast] + 4 H+, proton [chloroplast] + 4 Photon [chloroplast] + 2 Plastoquinone-9 [chloroplast] + 0.00847227 prot_G00024 [chloroplast] + 0.00585607 prot_G00137 [chloroplast] + 0.00852701 prot_G00232 [chloroplast] + 0.0043989 prot_G00284 [chloroplast] + 0.00411388 prot_G00503 [chloroplast] + 0.00354605 prot_G00579 [chloroplast] + 0.0105973 prot_G00800 [chloroplast] + 0.00334461 prot_G00816 [chloroplast] + 0.00721216 prot_G01079 [chloroplast] + 0.0033811 prot_G01664 [chloroplast] + 0.0266649 prot_G01698 [chloroplast] + 0.0118793 prot_G01761 [chloroplast] + 0.0167511 prot_G01767 [chloroplast] + 0.0144323 prot_P56761 [chloroplast] + 0.00342562 prot_P56779 [chloroplast] + 0.00150243 prot_P56781 [chloroplast] + 0.0025454 prot_P56782 [chloroplast] + 0.00239724 prot_P56790 [chloroplast] + 0.00163125 prot_P60129 [chloroplast] + 0.00139477 prot_P61839 [chloroplast] + 0.00161446 prot_P62095 [chloroplast] + 0.00152104 prot_P62100 [chloroplast] + 0.00138054 prot_P62109 [chloroplast] + 0.00172321 prot_P62113 [chloroplast] => O2, oxygen [chloroplast] + 4 H+, proton [thylakoidLumen] + 2 Plastoquinol-9 [chloroplast]
   Genes: ATTanz_1_CG10540 and ATTanz_1_CG11260 and ATTanz_1_CG11350 and ATTanz_1_CG12230 and ATTanz_1_1G15490 and ATTanz_1_1G42390 and ATTanz_1_1G59910 and ATTanz_1_1G70640 and ATTanz_1_2G14190 and ATTanz_1_2G29960 and ATTanz_1_3G30260 and ATTanz_1_3G46540 and ATTanz_1_4G28350 and AtCg00070 and AtCg00080 and AtCg00220 and AtCg00270 and AtCg00300 and AtCg00550 and AtCg00560 and AtCg00570 and AtCg00580 and AtCg00690 and AtCg00700

1617. photosystem II, EC 1.10.3.9
   2 H2O, water [chloroplast] + 4 H+, proton [chloroplast] + 4 Photon [chloroplast] + 2 Plastoquinone-9 [chloroplast] + 0.00847227 prot_G00024 [chloroplast] + 0.00585607 prot_G00137 [chloroplast] + 0.00852701 prot_G00232 [chloroplast] + 0.0043989 prot_G00284 [chloroplast] + 0.00411388 prot_G00503 [chloroplast] + 0.00354605 prot_G00579 [chloroplast] + 0.0105973 prot_G00800 [chloroplast] + 0.00334461 prot_G00816 [chloroplast] + 0.00721216 prot_G01079 [chloroplast] + 0.0170967 prot_G01673 [chloroplast] + 0.0266649 prot_G01698 [chloroplast] + 0.0118793 prot_G01761 [chloroplast] + 0.0033811 prot_G01765 [chloroplast] + 0.0144323 prot_P56761 [chloroplast] + 0.00342562 prot_P56779 [chloroplast] + 0.00150243 prot_P56781 [chloroplast] + 0.0025454 prot_P56782 [chloroplast] + 0.00239724 prot_P56790 [chloroplast] + 0.00163125 prot_P60129 [chloroplast] + 0.00139477 prot_P61839 [chloroplast] + 0.00161446 prot_P62095 [chloroplast] + 0.00152104 prot_P62100 [chloroplast] + 0.00138054 prot_P62109 [chloroplast] + 0.00172321 prot_P62113 [chloroplast] => O2, oxygen [chloroplast] + 4 H+, proton [thylakoidLumen] + 2 Plastoquinol-9 [chloroplast]
   Genes: ATTanz_1_CG10540 and ATTanz_1_CG11250 and ATTanz_1_CG11360 and ATTanz_1_CG12230 and ATTanz_1_1G15490 and ATTanz_1_1G42390 and ATTanz_1_1G59910 and ATTanz_1_1G70640 and ATTanz_1_2G14190 and ATTanz_1_2G29960 and ATTanz_1_3G30260 and ATTanz_1_3G46540 and ATTanz_1_4G28350 and AtCg00070 and AtCg00080 and AtCg00220 and AtCg00270 and AtCg00300 and AtCg00550 and AtCg00560 and AtCg00570 and AtCg00580 and AtCg00690 and AtCg00700

1618. photosystem II, EC 1.10.3.9
   2 H2O, water [chloroplast] + 4 H+, proton [chloroplast] + 4 Photon [chloroplast] + 2 Plastoquinone-9 [chloroplast] + 0.00847227 prot_G00024 [chloroplast] + 0.00585607 prot_G00137 [chloroplast] + 0.00852701 prot_G00232 [chloroplast] + 0.0043989 prot_G00284 [chloroplast] + 0.00411388 prot_G00503 [chloroplast] + 0.00354605 prot_G00579 [chloroplast] + 0.0105973 prot_G00800 [chloroplast] + 0.00334461 prot_G00816 [chloroplast] + 0.00721216 prot_G01079 [chloroplast] + 0.0266649 prot_G01698 [chloroplast] + 0.0170967 prot_G01731 [chloroplast] + 0.0033811 prot_G01740 [chloroplast] + 0.0118793 prot_G01761 [chloroplast] + 0.0144323 prot_P56761 [chloroplast] + 0.00342562 prot_P56779 [chloroplast] + 0.00150243 prot_P56781 [chloroplast] + 0.0025454 prot_P56782 [chloroplast] + 0.00239724 prot_P56790 [chloroplast] + 0.00163125 prot_P60129 [chloroplast] + 0.00139477 prot_P61839 [chloroplast] + 0.00161446 prot_P62095 [chloroplast] + 0.00152104 prot_P62100 [chloroplast] + 0.00138054 prot_P62109 [chloroplast] + 0.00172321 prot_P62113 [chloroplast] => O2, oxygen [chloroplast] + 4 H+, proton [thylakoidLumen] + 2 Plastoquinol-9 [chloroplast]
   Genes: ATTanz_1_CG10540 and ATTanz_1_CG11160 and ATTanz_1_CG11450 and ATTanz_1_CG12230 and ATTanz_1_1G15490 and ATTanz_1_1G42390 and ATTanz_1_1G59910 and ATTanz_1_1G70640 and ATTanz_1_2G14190 and ATTanz_1_2G29960 and ATTanz_1_3G30260 and ATTanz_1_3G46540 and ATTanz_1_4G28350 and AtCg00070 and AtCg00080 and AtCg00220 and AtCg00270 and AtCg00300 and AtCg00550 and AtCg00560 and AtCg00570 and AtCg00580 and AtCg00690 and AtCg00700

1619. photosystem II, EC 1.10.3.9
   2 H2O, water [chloroplast] + 4 H+, proton [chloroplast] + 4 Photon [chloroplast] + 2 Plastoquinone-9 [chloroplast] + 0.00847227 prot_G00024 [chloroplast] + 0.00585607 prot_G00137 [chloroplast] + 0.00852701 prot_G00232 [chloroplast] + 0.0043989 prot_G00284 [chloroplast] + 0.00411388 prot_G00503 [chloroplast] + 0.00354605 prot_G00579 [chloroplast] + 0.0105973 prot_G00800 [chloroplast] + 0.00334461 prot_G00816 [chloroplast] + 0.00721216 prot_G01079 [chloroplast] + 0.0266649 prot_G01698 [chloroplast] + 0.0170967 prot_G01717 [chloroplast] + 0.0033811 prot_G01722 [chloroplast] + 0.0118793 prot_G01761 [chloroplast] + 0.0144323 prot_P56761 [chloroplast] + 0.00342562 prot_P56779 [chloroplast] + 0.00150243 prot_P56781 [chloroplast] + 0.0025454 prot_P56782 [chloroplast] + 0.00239724 prot_P56790 [chloroplast] + 0.00163125 prot_P60129 [chloroplast] + 0.00139477 prot_P61839 [chloroplast] + 0.00161446 prot_P62095 [chloroplast] + 0.00152104 prot_P62100 [chloroplast] + 0.00138054 prot_P62109 [chloroplast] + 0.00172321 prot_P62113 [chloroplast] => O2, oxygen [chloroplast] + 4 H+, proton [thylakoidLumen] + 2 Plastoquinol-9 [chloroplast]
   Genes: ATTanz_1_CG10540 and ATTanz_1_CG11150 and ATTanz_1_CG11460 and ATTanz_1_CG12230 and ATTanz_1_1G15490 and ATTanz_1_1G42390 and ATTanz_1_1G59910 and ATTanz_1_1G70640 and ATTanz_1_2G14190 and ATTanz_1_2G29960 and ATTanz_1_3G30260 and ATTanz_1_3G46540 and ATTanz_1_4G28350 and AtCg00070 and AtCg00080 and AtCg00220 and AtCg00270 and AtCg00300 and AtCg00550 and AtCg00560 and AtCg00570 and AtCg00580 and AtCg00690 and AtCg00700

1620. photosystem II, EC 1.10.3.9
   2 H2O, water [chloroplast] + 4 H+, proton [chloroplast] + 4 Photon [chloroplast] + 2 Plastoquinone-9 [chloroplast] + 0.00847227 prot_G00024 [chloroplast] + 0.00585607 prot_G00137 [chloroplast] + 0.00852701 prot_G00232 [chloroplast] + 0.0043989 prot_G00284 [chloroplast] + 0.00411388 prot_G00503 [chloroplast] + 0.00354605 prot_G00579 [chloroplast] + 0.0105973 prot_G00800 [chloroplast] + 0.00334461 prot_G00816 [chloroplast] + 0.00721216 prot_G01079 [chloroplast] + 0.0033811 prot_G01684 [chloroplast] + 0.0170967 prot_G01717 [chloroplast] + 0.0118793 prot_G01761 [chloroplast] + 0.014829 prot_G01779 [chloroplast] + 0.0144323 prot_P56761 [chloroplast] + 0.00342562 prot_P56779 [chloroplast] + 0.00150243 prot_P56781 [chloroplast] + 0.0025454 prot_P56782 [chloroplast] + 0.00239724 prot_P56790 [chloroplast] + 0.00163125 prot_P60129 [chloroplast] + 0.00139477 prot_P61839 [chloroplast] + 0.00161446 prot_P62095 [chloroplast] + 0.00152104 prot_P62100 [chloroplast] + 0.00138054 prot_P62109 [chloroplast] + 0.00172321 prot_P62113 [chloroplast] => O2, oxygen [chloroplast] + 4 H+, proton [thylakoidLumen] + 2 Plastoquinol-9 [chloroplast]
   Genes: ATTanz_1_CG10430 and ATTanz_1_CG11150 and ATTanz_1_CG11570 and ATTanz_1_CG12230 and ATTanz_1_1G15490 and ATTanz_1_1G42390 and ATTanz_1_1G59910 and ATTanz_1_1G70640 and ATTanz_1_2G14190 and ATTanz_1_2G29960 and ATTanz_1_3G30260 and ATTanz_1_3G46540 and ATTanz_1_4G28350 and AtCg00070 and AtCg00080 and AtCg00220 and AtCg00270 and AtCg00300 and AtCg00550 and AtCg00560 and AtCg00570 and AtCg00580 and AtCg00690 and AtCg00700

1621. photosystem II, EC 1.10.3.9
   2 H2O, water [chloroplast] + 4 H+, proton [chloroplast] + 4 Photon [chloroplast] + 2 Plastoquinone-9 [chloroplast] + 0.00847227 prot_G00024 [chloroplast] + 0.00585607 prot_G00137 [chloroplast] + 0.00852701 prot_G00232 [chloroplast] + 0.0043989 prot_G00284 [chloroplast] + 0.00411388 prot_G00503 [chloroplast] + 0.00354605 prot_G00579 [chloroplast] + 0.0105973 prot_G00800 [chloroplast] + 0.00334461 prot_G00816 [chloroplast] + 0.00721216 prot_G01079 [chloroplast] + 0.0170967 prot_G01601 [chloroplast] + 0.0033811 prot_G01684 [chloroplast] + 0.0266649 prot_G01698 [chloroplast] + 0.0118793 prot_G01761 [chloroplast] + 0.0144323 prot_P56761 [chloroplast] + 0.00342562 prot_P56779 [chloroplast] + 0.00150243 prot_P56781 [chloroplast] + 0.0025454 prot_P56782 [chloroplast] + 0.00239724 prot_P56790 [chloroplast] + 0.00163125 prot_P60129 [chloroplast] + 0.00139477 prot_P61839 [chloroplast] + 0.00161446 prot_P62095 [chloroplast] + 0.00152104 prot_P62100 [chloroplast] + 0.00138054 prot_P62109 [chloroplast] + 0.00172321 prot_P62113 [chloroplast] => O2, oxygen [chloroplast] + 4 H+, proton [thylakoidLumen] + 2 Plastoquinol-9 [chloroplast]
   Genes: ATTanz_1_CG10540 and ATTanz_1_CG11030 and ATTanz_1_CG11570 and ATTanz_1_CG12230 and ATTanz_1_1G15490 and ATTanz_1_1G42390 and ATTanz_1_1G59910 and ATTanz_1_1G70640 and ATTanz_1_2G14190 and ATTanz_1_2G29960 and ATTanz_1_3G30260 and ATTanz_1_3G46540 and ATTanz_1_4G28350 and AtCg00070 and AtCg00080 and AtCg00220 and AtCg00270 and AtCg00300 and AtCg00550 and AtCg00560 and AtCg00570 and AtCg00580 and AtCg00690 and AtCg00700